Pathway: Cysteine and methionine metabolism - Caulobacter vibrioides CB15
KEGG pathway ccr00270
Organism: Caulobacter vibrioides CB15 (Prokaryotes > Bacteria > Alphaproteobacteria > Caulobacter)
Genes are placed on KEGG's reference pathway by orthology. The organism may not use every step.
Class: Metabolism > Amino acid metabolism

Cysteine and methionine are sulfur-containing amino acids. Cysteine is synthesized from serine through different pathways in different organism groups. In bacteria and plants, cysteine is converted from serine (via acetylserine) by transfer of hydrogen sulfide. In animals, methionine-derived homocysteine is used as sulfur source and its condensation product with serine (cystathionine) is converted to cysteine. Cysteine is metabolized to pyruvate in multiple routes. Methionine is an essential amino acid, which animals cannot synthesize. In bacteria and plants, methionine is synthesized from aspartate. S-Adenosylmethionine (SAM), synthesized from methionine and ATP, is a methyl group donor in many important transfer reactions including DNA methylation for regulation of gene expression. SAM may also be used to regenerate methionine in the methionine salvage pathway.

Cysteine biosynthesis, serine => cysteine (module M00021, complete in this genome):
Step 1: L-Serine <=> O-Acetyl-L-serine. L-Serine + Acetyl-CoA <=> O-Acetyl-L-serine + CoA (R00586, EC 2.3.1.30). Catalysed by serine O-acetyltransferase: CC_2651.
Step 2: O-Acetyl-L-serine + Hydrogen sulfide => L-Cysteine. O-Acetyl-L-serine + Hydrogen sulfide <=> L-Cysteine + Acetate (R00897, EC 2.5.1.47). Catalysed by cysteine synthase: CC_1426, CC_3625.

Methionine biosynthesis, aspartate => homoserine => methionine (module M00017, partly present):
Step 1: L-Aspartate => 4-Phospho-L-aspartate. ATP + L-Aspartate <=> ADP + 4-Phospho-L-aspartate (R00480, EC 2.7.2.4). Catalysed by aspartate kinase: CC_0843.
Step 2: 4-Phospho-L-aspartate => L-Aspartate 4-semialdehyde. L-Aspartate 4-semialdehyde + Orthophosphate + NADP+ <=> 4-Phospho-L-aspartate + NADPH + H+ (R02291, EC 1.2.1.11). Catalysed by aspartate-semialdehyde dehydrogenase: CC_3485, CC_0253.
Step 3: L-Aspartate 4-semialdehyde <=> L-Homoserine. L-Homoserine + NAD+ <=> L-Aspartate 4-semialdehyde + NADH + H+ (R01773, EC 1.1.1.3). Catalysed by homoserine dehydrogenase: CC_1383. Alternatively: L-Homoserine + NADP+ <=> L-Aspartate 4-semialdehyde + NADPH + H+ (R01775, EC 1.1.1.3). Catalysed by homoserine dehydrogenase: CC_1383.
Step 4: L-Homoserine <=> O-Succinyl-L-homoserine. Succinyl-CoA + L-Homoserine <=> CoA + O-Succinyl-L-homoserine (R01777, EC 2.3.1.46). Catalysed by homoserine O-acetyltransferase/O-succinyltransferase: CC_3204, CC_0525.
Step 5: O-Succinyl-L-homoserine => L-Cystathionine. Reaction R03260. No gene is listed for this step.
Step 6: From the product of step 3: L-Homoserine => O-Phospho-L-homoserine. Reaction R01771. No gene is listed for this step.
Step 7: O-Phospho-L-homoserine => L-Cystathionine. Reaction R13363. No gene is listed for this step.
Step 8: L-Cystathionine => L-Homocysteine. L-Cystathionine + H2O <=> L-Homocysteine + Ammonia + Pyruvate (R01286, EC 4.4.1.13). Catalysed by cysteine-S-conjugate beta-lyase: CC_1424.
Step 9: L-Homocysteine => L-Methionine. 5-Methyltetrahydrofolate + L-Homocysteine <=> Tetrahydrofolate + L-Methionine (R00946, EC 2.1.1.13). Catalysed by 5-methyltetrahydrofolate--homocysteine methyltransferase: CC_2137, CC_2138. Alternatively: 5-Methyltetrahydropteroyltri-L-glutamate + L-Homocysteine <=> Tetrahydropteroyltri-L-glutamate + L-Methionine (R04405, EC 2.1.1.14). Catalysed by 5-methyltetrahydropteroyltriglutamate--homocysteine methyltransferase: CC_0482.

Methionine degradation (module M00035, partly present):
Step 1: L-Methionine => S-Adenosyl-L-methionine. Orthophosphate + Diphosphate + S-Adenosyl-L-methionine <=> ATP + L-Methionine + H2O (R00177, EC 2.5.1.6). Catalysed by S-adenosylmethionine synthetase: CC_0050.
Step 2: S-Adenosyl-L-methionine => S-Adenosyl-L-homocysteine. S-Adenosyl-L-methionine + DNA cytosine <=> S-Adenosyl-L-homocysteine + 5-Methylcytosine in DNA (R04858, EC 2.1.1.37). Catalysed by DNA (cytosine-5)-methyltransferase 1: CC_1033, CC_3626.
Step 3: S-Adenosyl-L-homocysteine => L-Homocysteine. S-Adenosyl-L-homocysteine + H2O <=> Adenosine + L-Homocysteine (R00192, EC 3.13.2.1). Catalysed by adenosylhomocysteinase: CC_0257.
Step 4: L-Serine + L-Homocysteine => L-Cystathionine. Reaction R01290. No gene is listed for this step.

Further reactions:
- 5'-Methylthioadenosine => 5-Methylthio-D-ribose. 5'-Methylthioadenosine + H2O <=> Adenine + 5-Methylthio-D-ribose (R01401, EC 3.2.2.9). Catalysed by adenosylhomocysteine nucleosidase: CC_2266.
- 5'-Methylthioadenosine => S-Methyl-5-thio-D-ribose 1-phosphate. 5'-Methylthioadenosine + Orthophosphate <=> Adenine + S-Methyl-5-thio-D-ribose 1-phosphate (R01402, EC 2.4.2.28). Catalysed by purine-nucleoside/S-methyl-5'-thioadenosine phosphorylase / adenosine deaminase: CC_0490.
- S-Adenosyl-L-homocysteine => S-Ribosyl-L-homocysteine. S-Adenosyl-L-homocysteine + H2O <=> S-Ribosyl-L-homocysteine + Adenine (R00194, EC 3.2.2.9). Catalysed by adenosylhomocysteine nucleosidase: CC_2266.
- L-Methionine => Methanethiol. L-Methionine + H2O <=> Methanethiol + Ammonia + 2-Oxobutanoate (R00654, EC 4.4.1.11). Catalysed by methionine-gamma-lyase: CC_3168.
- L-Homoserine => O-Acetyl-L-homoserine. Acetyl-CoA + L-Homoserine <=> CoA + O-Acetyl-L-homoserine (R01776, EC 2.3.1.31). Catalysed by homoserine O-acetyltransferase/O-succinyltransferase: CC_3204, CC_0525.
- 2-Oxobutanoate <=> (S)-2-Aminobutanoate. (S)-2-Aminobutanoate + 2-Oxoglutarate <=> 2-Oxobutanoate + L-Glutamate (R10991, EC 2.6.1.42). Catalysed by branched-chain amino acid aminotransferase: CC_2929.
- (S)-2-Aminobutanoate => gamma-L-Glutamyl-L-2-aminobutyrate. ATP + L-Glutamate + (S)-2-Aminobutanoate <=> ADP + Orthophosphate + gamma-L-Glutamyl-L-2-aminobutyrate (R10993, EC 6.3.2.2). Catalysed by glutamate---cysteine ligase: CC_3414.
- gamma-L-Glutamyl-L-2-aminobutyrate => Ophthalmate. ATP + gamma-L-Glutamyl-L-2-aminobutyrate + Glycine <=> ADP + Orthophosphate + Ophthalmate (R10994, EC 6.3.2.3). Catalysed by glutathione synthase: CC_0141.
- O-Succinyl-L-homoserine => L-Homocysteine. O-Succinyl-L-homoserine + Hydrogen sulfide <=> L-Homocysteine + Succinate (R01288, EC 2.5.1.-). Catalysed by O-succinylhomoserine sulfhydrylase: CC_2238.
- L-Cysteine <=> Pyruvate. L-Cysteine + H2O <=> Hydrogen sulfide + Pyruvate + Ammonia (R00782, EC 4.4.1.13). Catalysed by cysteine-S-conjugate beta-lyase: CC_1424.
- 3-Sulfino-L-alanine => 3-Sulfinylpyruvate. 3-Sulfino-L-alanine + 2-Oxoglutarate <=> 3-Sulfinylpyruvate + L-Glutamate (R02619, EC 2.6.1.1). Catalysed by aspartate aminotransferase: CC_1534.
- Mercaptopyruvate => Pyruvate. Mercaptopyruvate + Thioredoxin <=> Hydrogen sulfide + Pyruvate + Thioredoxin disulfide (R03105, EC 2.8.1.2). Catalysed by thiosulfate/3-mercaptopyruvate sulfurtransferase: CC_1425.
- L-Cysteine <=> Mercaptopyruvate. L-Cysteine + 2-Oxoglutarate <=> Mercaptopyruvate + Glutamate (R00896, EC 2.6.1.1). Catalysed by aspartate aminotransferase: CC_1534.
- L-Cysteate <=> 3-Sulfopyruvate. L-Cysteate + 2-Oxoglutarate <=> 3-Sulfopyruvate + L-Glutamate (R02433, EC 2.6.1.1). Catalysed by aspartate aminotransferase: CC_1534.
- L-Cysteate => HSO3- + Pyruvate. L-Cysteate + H2O <=> Pyruvate + HSO3- + Ammonia (R07634, EC 4.4.1.25). Catalysed by L-cysteate sulfo-lyase: CC_2032.
- L-Cysteine <=> D-Cysteine (R00903, EC 5.1.1.10). Catalysed by amino-acid racemase: CC_3278.
- L-Cystine => Thiocysteine. L-Cystine + H2O <=> Pyruvate + Ammonia + Thiocysteine (R02408, EC 4.4.1.13). Catalysed by cysteine-S-conjugate beta-lyase: CC_1424.
- L-Serine => Dehydroalanine. L-Serine <=> Dehydroalanine + H2O (R00590, EC 4.3.1.17). Catalysed by L-serine dehydratase: CC_3108.
- O-Phospho-L-serine <=> 3-Phosphonooxypyruvate. O-Phospho-L-serine + 2-Oxoglutarate <=> 3-Phosphonooxypyruvate + L-Glutamate (R04173, EC 2.6.1.52). Catalysed by phosphoserine aminotransferase: CC_3216.
- 3-Phosphonooxypyruvate <=> 3-Phospho-D-glycerate. 3-Phospho-D-glycerate + NAD+ <=> 3-Phosphonooxypyruvate + NADH + H+ (R01513, EC 1.1.1.95). Catalysed by D-3-phosphoglycerate dehydrogenase / 2-oxoglutarate reductase: CC_3215.
- O-Phospho-L-serine => L-Cysteine. O-Phospho-L-serine + Hydrogen sulfide <=> L-Cysteine + Orthophosphate (R07274, EC 2.5.1.47). Catalysed by cysteine synthase: CC_1426, CC_3625.
- L-Methionine S-oxide => L-Methionine. L-Methionine + Thioredoxin disulfide + H2O <=> L-Methionine S-oxide + Thioredoxin (R02025, EC 1.8.4.14). Catalysed by L-methionine (R)-S-oxide reductase: CC_2279.
- (2R)-3-Sulfolactate <=> 3-Sulfopyruvate. (2R)-3-Sulfolactate + NAD+ <=> 3-Sulfopyruvate + NADH + H+ (R07136, EC 1.1.1.37). Catalysed by malate dehydrogenase: CC_3655.
- D-Cysteate + H2O <=> Pyruvate + HSO3- + Ammonia (R13759). Catalysed by L-cysteate sulfo-lyase: CC_2032.

Modules complete in this genome:
- Cysteine biosynthesis, serine => cysteine (M00021)
